# Metabolic pathways - Stenotrophomonas acidaminiphila (part 8 of 8)
KEGG pathway sacz01100
Organism: Stenotrophomonas acidaminiphila (Prokaryotes > Bacteria > other Gammaproteobacteria > Stenotrophomonas)
Derived from the reference map by orthology, which does not show that the pathway is active here.

Further reactions:
* 3-(Methylthio)propanoate <=> 1,2-Dihydroxy-5-(methylthio)pent-1-en-3-one. 1,2-Dihydroxy-5-(methylthio)pent-1-en-3-one + Oxygen <=> 3-(Methylthio)propanoate + Formate + CO (R07363, EC 1.13.11.53). Catalysed by 1,2-dihydroxy-3-keto-5-methylthiopentene dioxygenase: AOT14_20650.
* Phytic acid <=> D-myo-Inositol 1,2,4,5,6-pentakisphosphate. Phytic acid + H2O <=> D-myo-Inositol 1,2,4,5,6-pentakisphosphate + Orthophosphate (R03371, EC 3.1.3.8). Catalysed by 3-phytase: AOT14_16820.
* Globotriaosylceramide <=> Globoside. H2O + Globoside <=> N-Acetyl-D-galactosamine + Globotriaosylceramide (R05963, EC 3.2.1.52). Catalysed by hexosaminidase: nahB_1, nahB_2, nahB_3, nahB_4.
* GM3 <=> GM2. GM2 + H2O <=> GM3 + N-Acetyl-D-galactosamine (R06004, EC 3.2.1.52). Catalysed by hexosaminidase: nahB_1, nahB_2, nahB_3, nahB_4.
* CDP-diacylglycerol <=> Phosphatidylglycerophosphate. CDP-diacylglycerol + sn-Glycerol 3-phosphate <=> CMP + Phosphatidylglycerophosphate (R01801, EC 2.7.8.5). Catalysed by CDP-diacylglycerol---glycerol-3-phosphate 3-phosphatidyltransferase: pgsA (AOT14_15360).
* Cardiolipin <=> Phosphatidylglycerol. 2 Phosphatidylglycerol <=> Cardiolipin + Glycerol (R07390, EC 2.7.8.-). Catalysed by cardiolipin synthase A/B: cls_1 (AOT14_00140), cls_2 (AOT14_11910).
* Cardiolipin <=> Phosphatidylglycerol. Phosphatidylglycerol + Phosphatidylethanolamine <=> Cardiolipin + Ethanolamine (R11062, EC 2.7.8.-). Catalysed by cardiolipin synthase C: AOT14_13360.
* D-Glucose 6-phosphate <=> D-Glucose. ATP + D-Glucose <=> ADP + D-Glucose 6-phosphate (R00299, EC 2.7.1.2). Catalysed by glucokinase: AOT14_07160, AOT14_07200, glk, AOT14_19100.
* D-Glucose 6-phosphate <=> D-Fructose 6-phosphate (R00771, EC 5.3.1.9). Catalysed by glucose-6-phosphate isomerase: pgi.
* Lactosylceramide sulfate <=> Gangliotriaosylceramide-II3 sulfate. Gangliotriaosylceramide-II3 sulfate + H2O <=> Lactosylceramide sulfate + N-Acetyl-D-galactosamine (R12963, EC 3.2.1.52). Catalysed by hexosaminidase: nahB_1, nahB_2, nahB_3, nahB_4.
* Glutathione <=> Cys-Gly. Glutathione + H2O <=> Cys-Gly + L-Glutamate (R00494, EC 3.4.19.13). Catalysed by gamma-glutamyltranspeptidase / glutathione hydrolase: ggt_1 (AOT14_07680), ggt_2 (AOT14_07720), ggt_3 (AOT14_16720), AOT14_28880.
* Cys-Gly <=> Glycine + L-Cysteine. Cys-Gly + H2O <=> L-Cysteine + Glycine (R00899, EC 3.4.11.1). Catalysed by leucyl aminopeptidase: pepA (AOT14_30520), AOT14_33290.
* Glutathione <=> (5-L-Glutamyl)-L-amino acid. Glutathione + L-Amino acid <=> Cys-Gly + (5-L-Glutamyl)-L-amino acid (R01262, EC 2.3.2.2). Catalysed by gamma-glutamyltranspeptidase / glutathione hydrolase: ggt_1, ggt_2, ggt_3, AOT14_28880.
* Glutathione <=> R-S-Glutathione. RX + Glutathione <=> Halide + R-S-Glutathione (R03522, EC 2.5.1.18). Catalysed by glutathione S-transferase: AOT14_00370, AOT14_01240, gstA_1 (AOT14_07400), gst_1 (AOT14_08990), gstA_2 (AOT14_12620), gstA_3 (AOT14_12640), AOT14_17320, AOT14_22190, gst_2 (AOT14_29310).
* R-S-Glutathione <=> R-S-Cysteinylglycine. R-S-Glutathione + H2O <=> R-S-Cysteinylglycine + L-Glutamate (R03916, EC 2.3.2.2). Catalysed by gamma-glutamyltranspeptidase / glutathione hydrolase: ggt_1, ggt_2, ggt_3, AOT14_28880.
* R-S-Cysteinylglycine <=> S-Substituted L-cysteine. R-S-Cysteinylglycine + H2O <=> S-Substituted L-cysteine + Glycine (R04951, EC 3.4.11.1). Catalysed by leucyl aminopeptidase: pepA, AOT14_33290.
* Glutathione disulfide <=> Glutathione. 2 Glutathione + NADP+ <=> Glutathione disulfide + NADPH + H+ (R00115, EC 1.8.1.7). Catalysed by glutathione reductase (NADPH): gor (AOT14_23920).
* Glutathione disulfide <=> Glutathione. Hydrogen peroxide + 2 Glutathione <=> Glutathione disulfide + 2 H2O (R00274, EC 1.11.1.9). Catalysed by glutathione peroxidase: AOT14_17230, AOT14_23130, btuE (AOT14_37390).
* Glutathione disulfide <=> Glutathione. 2 Glutathione + ROOH <=> Glutathione disulfide + H2O + ROH (R12578, EC 1.11.1.27). Catalysed by glutaredoxin/glutathione-dependent peroxiredoxin: AOT14_26140.
* Nitroalkane <=> Nitrite. Ethylnitronate + Oxygen + Reduced FMN <=> Acetaldehyde + Nitrite + FMN + H2O (R00025, EC 1.13.12.16). Catalysed by nitronate monooxygenase: AOT14_12440.
* Peptide <=> L-Proline. Peptide + H2O <=> L-Proline + Peptide (R00135, EC 3.4.11.5). Catalysed by proline iminopeptidase: pip (AOT14_07950).
* 4-Hydroxy-2-oxoglutarate <=> Glyoxylate. 4-Hydroxy-2-oxoglutarate <=> Pyruvate + Glyoxylate (R00470, EC 4.1.3.42). Catalysed by 2-dehydro-3-deoxyphosphogluconate aldolase / (4S)-4-hydroxy-2-oxoglutarate aldolase: AOT14_00210, kgdA.
* L-Asparagine <=> L-Aspartate. L-Asparagine + H2O <=> L-Aspartate + Ammonia (R00485, EC 3.5.1.1). Catalysed by L-asparaginase: AOT14_08140; L-asparaginase / beta-aspartyl-peptidase: ansA (AOT14_08360).
* L-Asparagine <=> L-Aspartate. ATP + L-Aspartate + L-Glutamine + H2O <=> AMP + Diphosphate + L-Asparagine + L-Glutamate (R00578, EC 6.3.5.4). Catalysed by asparagine synthase (glutamine-hydrolysing): AOT14_22170, asnB (AOT14_24740), stcC (AOT14_30760).
* ITP <=> IMP. ITP + H2O <=> IMP + Diphosphate (R00720, EC 3.6.1.66). Catalysed by XTP/dITP diphosphohydrolase: AOT14_28400; nucleoside triphosphate diphosphatase: mazG.
* ITP <=> IDP. ATP + IDP <=> ADP + ITP (R00722, EC 2.7.4.6). Catalysed by nucleoside-diphosphate kinase: ndk.
* Ethanol <=> Acetaldehyde. Ethanol + NADP+ <=> Acetaldehyde + NADPH + H+ (R00746, EC 1.1.1.2). Catalysed by alcohol dehydrogenase (NADP+): AOT14_17790.
* Ethanol <=> Acetaldehyde. Ethanol + NAD+ <=> Acetaldehyde + NADH + H+ (R00754, EC 1.1.1.1). Catalysed by S-(hydroxymethyl)glutathione dehydrogenase / alcohol dehydrogenase: adhC; alcohol dehydrogenase, propanol-preferring: AOT14_00200.
* D-Ribose <=> D-Ribose 5-phosphate. ATP + D-Ribose <=> ADP + D-Ribose 5-phosphate (R01051, EC 2.7.1.15). Catalysed by ribokinase: rbsK_1 (AOT14_23540), rbsK_2 (AOT14_29660).
* ADP-ribose <=> D-Ribose 5-phosphate. ADP-ribose + H2O <=> AMP + D-Ribose 5-phosphate (R01054, EC 3.6.1.13, 3.6.1.-). Catalysed by ADP-ribose diphosphatase: nudF (AOT14_07990); ADP compounds hydrolase: nudE (AOT14_26750).
* O-Acetyl-L-homoserine <=> L-Homocysteine. O-Acetyl-L-homoserine + Hydrogen sulfide <=> L-Homocysteine + Acetate (R01287, EC 2.5.1.49). Catalysed by O-acetylhomoserine (thiol)-lyase: cys1_2.
* 2-Oxosuccinamate <=> Oxaloacetate. 2-Oxosuccinamate + H2O <=> Oxaloacetate + Ammonia (R00348, EC 3.5.1.3). Catalysed by omega-amidase: AOT14_16310.
* 5-Methylcytosine <=> Thymine. 5-Methylcytosine + H2O <=> Thymine + Ammonia (R01411, EC 3.5.4.1). Catalysed by cytosine/creatinine deaminase: AOT14_06790.
* Cob(I)alamin <=> Cobamide coenzyme. ATP + Cob(I)alamin <=> Triphosphate + Cobamide coenzyme (R01492, EC 2.5.1.17). Catalysed by cob(I)alamin adenosyltransferase: AOT14_29410.
* Deoxycytidine <=> dCMP. dCMP + H2O <=> Deoxycytidine + Orthophosphate (R01664, EC 3.1.3.5). Catalysed by 5'-nucleotidase: AOT14_22890; 5'/3'-nucleotidase: surE.
* Pyridoxal <=> Pyridoxamine. Pyridoxamine + H2O + Oxygen <=> Pyridoxal + Ammonia + Hydrogen peroxide (R01710, EC 1.4.3.5). Catalysed by pyridoxamine 5'-phosphate oxidase: pdxH.
* Pyridoxal <=> Pyridoxine. Pyridoxine + Oxygen <=> Pyridoxal + Hydrogen peroxide (R01711, EC 1.4.3.5). Catalysed by pyridoxamine 5'-phosphate oxidase: pdxH.
* (R)-S-Lactoylglutathione <=> (R)-Lactate. (R)-S-Lactoylglutathione + H2O <=> Glutathione + (R)-Lactate (R01736, EC 3.1.2.6). Catalysed by hydroxyacylglutathione hydrolase: AOT14_09570.
* 2-Keto-D-gluconic acid <=> D-Gluconic acid. D-Gluconic acid + NADP+ <=> 2-Keto-D-gluconic acid + NADPH + H+ (R01739, EC 1.1.1.215). Catalysed by glyoxylate/hydroxypyruvate/2-ketogluconate reductase: tkrA.
* O-Acetyl-L-homoserine <=> L-Homoserine. Acetyl-CoA + L-Homoserine <=> CoA + O-Acetyl-L-homoserine (R01776, EC 2.3.1.31). Catalysed by homoserine O-acetyltransferase/O-succinyltransferase: metX, met2.
* O-Acetyl-L-homoserine <=> L-Homocysteine. O-Acetyl-L-homoserine + Thiosulfate + Thioredoxin + H+ <=> L-Homocysteine + Sulfite + Thioredoxin disulfide + Acetate (R02026). Catalysed by cystathionine gamma-synthase: metB; O-acetylhomoserine (thiol)-lyase: cys1_2.
* Arachidonate <=> Phosphatidylcholine. Phosphatidylcholine + H2O <=> 1-Acyl-sn-glycero-3-phosphocholine + Arachidonate (R01317, EC 3.1.1.4). Catalysed by phospholipase A1/A2: AOT14_17350.
* Nicotinamide-beta-riboside <=> Nicotinamide D-ribonucleotide. Nicotinamide D-ribonucleotide + H2O <=> Nicotinamide-beta-riboside + Orthophosphate (R02323, EC 3.1.3.5). Catalysed by 5'-nucleotidase: AOT14_22890; 5'/3'-nucleotidase: surE.
* Nicotinamide D-ribonucleotide <=> NAD+. NAD+ + H2O <=> AMP + Nicotinamide D-ribonucleotide (R00103, EC 3.6.1.22, 3.6.1.9). Catalysed by NAD+ diphosphatase: nudC; nucleoside triphosphate diphosphatase: mazG.
* Nicotinamide D-ribonucleotide <=> NAD+. ATP + Nicotinamide D-ribonucleotide <=> Diphosphate + NAD+ (R00137, EC 2.7.7.18). Catalysed by nicotinate-nucleotide adenylyltransferase: nadD.
* Nicotinamide D-ribonucleotide <=> Nicotinate D-ribonucleotide. Nicotinamide D-ribonucleotide + H2O <=> Nicotinate D-ribonucleotide + Ammonia (R02322, EC 3.5.1.42). Catalysed by nicotinamide-nucleotide amidase: AOT14_23730.
* Deoxyuridine <=> dUMP. ATP + Deoxyuridine <=> ADP + dUMP (R02099, EC 2.7.1.21). Catalysed by thymidine kinase: tdk.
* Deoxyuridine <=> dUMP. dUMP + H2O <=> Deoxyuridine + Orthophosphate (R02102, EC 3.1.3.5). Catalysed by 5'-nucleotidase: AOT14_22890; 5'/3'-nucleotidase: surE.
* Deoxyuridine <=> Uracil. Deoxyuridine + Orthophosphate <=> Uracil + 2-Deoxy-D-ribose 1-phosphate (R02484, EC 2.4.2.4). Catalysed by thymidine phosphorylase: AOT14_18520, AOT14_32520.
* (R)-S-Lactoylglutathione <=> Methylglyoxal. (R)-S-Lactoylglutathione <=> Glutathione + Methylglyoxal (R02530, EC 4.4.1.5). Catalysed by lactoylglutathione lyase: AOT14_03390.
* beta-D-Fructose 6-phosphate <=> alpha-D-Glucose 6-phosphate. alpha-D-Glucose 6-phosphate <=> beta-D-Fructose 6-phosphate (R02740, EC 5.3.1.9). Catalysed by glucose-6-phosphate isomerase: pgi.
* 2-Deoxy-D-ribose 5-phosphate <=> Deoxyribose. 2-Deoxy-D-ribose 5-phosphate + ADP <=> Deoxyribose + ATP (R02750, EC 2.7.1.15). Catalysed by ribokinase: rbsK_1, rbsK_2.
* 3-Oxoacyl-[acyl-carrier protein] <=> (3R)-3-Hydroxyacyl-[acyl-carrier protein]. (3R)-3-Hydroxyacyl-[acyl-carrier protein] + NADP+ <=> 3-Oxoacyl-[acyl-carrier protein] + NADPH + H+ (R02767, EC 1.1.1.100). Catalysed by 3-oxoacyl-[acyl-carrier protein] reductase: fabG_1, fabG_2, fabG_4.
* (3R)-3-Hydroxyacyl-[acyl-carrier protein] <=> trans-2,3-Dehydroacyl-[acyl-carrier protein]. (3R)-3-Hydroxyacyl-[acyl-carrier protein] <=> trans-2,3-Dehydroacyl-[acyl-carrier protein] + H2O (R10208, EC 4.2.1.59). Catalysed by 3-hydroxyacyl-[acyl-carrier protein] dehydratase / trans-2-decenoyl-[acyl-carrier protein] isomerase: fabA; 3-hydroxyacyl-[acyl-carrier-protein] dehydratase: fabZ.
* UDP-N-acetylmuramoyl-L-alanyl-gamma-D-glutamyl-L-lysine <=> UDPMurNAc(oyl-L-Ala-D-gamma-Glu-L-Lys-D-Ala-D-Ala). ATP + UDP-N-acetylmuramoyl-L-alanyl-gamma-D-glutamyl-L-lysine + D-Alanyl-D-alanine <=> ADP + Orthophosphate + UDPMurNAc(oyl-L-Ala-D-gamma-Glu-L-Lys-D-Ala-D-Ala) (R04573, EC 6.3.2.10). Catalysed by UDP-N-acetylmuramoyl-tripeptide--D-alanyl-D-alanine ligase: murF.
* UDPMurNAc(oyl-L-Ala-D-gamma-Glu-L-Lys-D-Ala-D-Ala) <=> MurAc(oyl-L-Ala-D-gamma-Glu-L-Lys-D-Ala-D-Ala)-diphospho-undecaprenol. UDPMurNAc(oyl-L-Ala-D-gamma-Glu-L-Lys-D-Ala-D-Ala) + di-trans,poly-cis-Undecaprenyl phosphate <=> UMP + MurAc(oyl-L-Ala-D-gamma-Glu-L-Lys-D-Ala-D-Ala)-diphospho-undecaprenol (R05629, EC 2.7.8.13). Catalysed by phospho-N-acetylmuramoyl-pentapeptide-transferase: mraY.
* MurAc(oyl-L-Ala-D-gamma-Glu-L-Lys-D-Ala-D-Ala)-diphospho-undecaprenol <=> Undecaprenyl-diphospho-N-acetylmuramoyl-(N-acetylglucosamine)-L-alanyl-gamma-D-glutamyl-L-lysyl-D-alanyl-D-alanine. MurAc(oyl-L-Ala-D-gamma-Glu-L-Lys-D-Ala-D-Ala)-diphospho-undecaprenol + UDP-N-acetyl-alpha-D-glucosamine <=> Undecaprenyl-diphospho-N-acetylmuramoyl-(N-acetylglucosamine)-L-alanyl-gamma-D-glutamyl-L-lysyl-D-alanyl-D-alanine + UDP (R05662, EC 2.4.1.227). Catalysed by UDP-N-acetylglucosamine--N-acetylmuramyl-(pentapeptide) pyrophosphoryl-undecaprenol N-acetylglucosamine transferase: murG.
* XTP <=> Xanthosine 5'-phosphate. XTP + H2O <=> Xanthosine 5'-phosphate + Diphosphate (R02720, EC 3.6.1.66). Catalysed by XTP/dITP diphosphohydrolase: AOT14_28400.
* Pantetheine <=> Pantetheine 4'-phosphate. ATP + Pantetheine <=> ADP + Pantetheine 4'-phosphate (R02971, EC 2.7.1.33). Catalysed by type III pantothenate kinase: AOT14_34300.
* UDP-N-acetylmuramoyl-L-alanine <=> UDP-N-acetylmuramate. ATP + UDP-N-acetylmuramate + L-Alanine <=> ADP + Orthophosphate + UDP-N-acetylmuramoyl-L-alanine (R03193, EC 6.3.2.8). Catalysed by UDP-N-acetylmuramate--alanine ligase: murC (AOT14_29970).
* O-Acetyl-L-homoserine <=> L-Cystathionine. O-Acetyl-L-homoserine + L-Cysteine <=> L-Cystathionine + Acetate (R03217, EC 2.5.1.48). Catalysed by cystathionine gamma-synthase: metB.
* 3-Carboxy-cis,cis-muconate <=> 3,4-Dihydroxybenzoate. 3,4-Dihydroxybenzoate + Oxygen <=> 3-Carboxy-cis,cis-muconate (R01631, EC 1.13.11.3). Catalysed by protocatechuate 3,4-dioxygenase, beta subunit: AOT14_20720.
* 3'-AMP <=> Adenosine. 3'-AMP + H2O <=> Adenosine + Orthophosphate (R01562, EC 3.1.3.6). Catalysed by 5'/3'-nucleotidase: surE.
* 3'-UMP <=> Uridine. 3'-UMP + H2O <=> Uridine + Orthophosphate (R01877, EC 3.1.3.6). Catalysed by 5'/3'-nucleotidase: surE.
* Carbamate <=> Carbamoyl phosphate. ATP + Carbamate <=> ADP + Carbamoyl phosphate (R01395, EC 6.3.5.5). Catalysed by carbamoyl-phosphate synthase large subunit: carB; carbamoyl-phosphate synthase small subunit: carA.
* D-Allose 6-phosphate <=> D-Allulose 6-phosphate (R09030, EC 5.3.1.6). Catalysed by ribose 5-phosphate isomerase B: AOT14_00350.
* L-Selenocysteine <=> L-Alanine + Hydrogen selenide. L-Selenocysteine + Reduced acceptor <=> Hydrogen selenide + L-Alanine + Acceptor (R03599, EC 4.4.1.16). Catalysed by cysteine desulfurase / selenocysteine lyase: AOT14_27000.
* Linoleate <=> Phosphatidylcholine. Phosphatidylcholine + H2O <=> 1-Acyl-sn-glycero-3-phosphocholine + Linoleate (R07064, EC 3.1.1.4). Catalysed by phospholipase A1/A2: AOT14_17350.
* Glutaminyl-tRNA <=> L-Glutamine. ATP + L-Glutamine + tRNA(Gln) <=> AMP + Diphosphate + Glutaminyl-tRNA (R03652, EC 6.1.1.18). Catalysed by glutaminyl-tRNA synthetase: glnS_1 (AOT14_05020), glnS_2 (AOT14_29320).
* Phylloquinone <=> Phylloquinol. Phylloquinone + NADH + H+ <=> Phylloquinol + NAD+ (R03816, EC 1.6.5.2). Catalysed by NAD(P)H dehydrogenase (quinone): AOT14_20460; NAD(P)H dehydrogenase (quinone): AOT14_08160.
* 3'-CMP <=> Cytidine. 3'-CMP + H2O <=> Cytidine + Orthophosphate (R02370, EC 3.1.3.6). Catalysed by 5'/3'-nucleotidase: surE.
* 3-Hydroxyisovaleryl-CoA <=> 3-Methylcrotonyl-CoA. 3-Hydroxyisovaleryl-CoA <=> 3-Methylcrotonyl-CoA + H2O (R04137, EC 4.2.1.17). Catalysed by 3-hydroxyacyl-CoA dehydrogenase / enoyl-CoA hydratase / 3-hydroxybutyryl-CoA epimerase: AOT14_12840.
* Globoside <=> alpha-D-Galactosyl-(1->4)-beta-D-galactosyl-(1->4)-beta-D-glucosyl-(1<->1)-ceramide. alpha-D-Galactosyl-(1->4)-beta-D-galactosyl-(1->4)-beta-D-glucosyl-(1<->1)-ceramide + N-Acetyl-D-galactosamine <=> Globoside + H2O (R04184, EC 3.2.1.52). Catalysed by hexosaminidase: nahB_1, nahB_2, nahB_3, nahB_4.
* (2S,3S)-3-Hydroxy-2-methylbutanoyl-CoA <=> 2-Methylacetoacetyl-CoA. (2S,3S)-3-Hydroxy-2-methylbutanoyl-CoA + NAD+ <=> 2-Methylacetoacetyl-CoA + NADH + H+ (R04203, EC 1.1.1.35). Catalysed by 3-hydroxyacyl-CoA dehydrogenase: AOT14_01810; 3-hydroxyacyl-CoA dehydrogenase / enoyl-CoA hydratase / 3-hydroxybutyryl-CoA epimerase: AOT14_12840.
* (2S,3S)-3-Hydroxy-2-methylbutanoyl-CoA <=> 2-Methylbut-2-enoyl-CoA. (2S,3S)-3-Hydroxy-2-methylbutanoyl-CoA <=> 2-Methylbut-2-enoyl-CoA + H2O (R04204, EC 4.2.1.17). Catalysed by 3-hydroxyacyl-CoA dehydrogenase / enoyl-CoA hydratase / 3-hydroxybutyryl-CoA epimerase: AOT14_12840.
* N-Acetyl-D-galactosaminyl-(N-acetylneuraminyl)-D-galactosyl-D-glucosylceramide <=> GM3. N-Acetyl-D-galactosaminyl-(N-acetylneuraminyl)-D-galactosyl-D-glucosylceramide + H2O <=> GM3 + N-Acetyl-D-galactosamine (R04586, EC 3.2.1.52). Catalysed by hexosaminidase: nahB_1, nahB_2, nahB_3, nahB_4.
* Phenylpropanoate <=> cis-3-(Carboxy-ethyl)-3,5-cyclo-hexadiene-1,2-diol. Phenylpropanoate + Oxygen + NADH + H+ <=> cis-3-(Carboxy-ethyl)-3,5-cyclo-hexadiene-1,2-diol + NAD+ (R06782, EC 1.14.12.19). Catalysed by 3-phenylpropionate/trans-cinnamate dioxygenase ferredoxin component: AOT14_27020.
* Se-Methyl-L-selenocysteine <=> Methaneselenol. Se-Methyl-L-selenocysteine + H2O <=> Pyruvate + Ammonia + Methaneselenol (R09366, EC 4.4.1.1). Catalysed by cystathionine gamma-lyase: cys1_1.
* L-Selenocysteine <=> L-Selenocystathionine. O-Phosphorylhomoserine + L-Selenocysteine <=> L-Selenocystathionine + Orthophosphate (R04944, EC 2.5.1.48). Catalysed by cystathionine gamma-synthase: metB.
* Selenohomocysteine <=> L-Selenomethionine. Selenohomocysteine + 5-Methyltetrahydropteroyltri-L-glutamate <=> L-Selenomethionine + Tetrahydropteroyltri-L-glutamate (R09365, EC 2.1.1.13, 2.1.1.14). Catalysed by 5-methyltetrahydrofolate--homocysteine methyltransferase: metH_1, metH_2; 5-methyltetrahydropteroyltriglutamate--homocysteine methyltransferase: metE.
* L-Selenomethionine <=> Methaneselenol. L-Selenomethionine + H2O <=> Methaneselenol + Ammonia + 2-Oxobutanoate (R04770, EC 4.4.1.1). Catalysed by cystathionine gamma-lyase: cys1_1.
* L-Selenomethionine <=> Selenomethionyl-tRNA(Met). ATP + L-Selenomethionine + tRNA(Met) <=> AMP + Diphosphate + Selenomethionyl-tRNA(Met) (R04773, EC 6.1.1.10). Catalysed by methionyl-tRNA synthetase: metG (AOT14_24380).
* L-Selenocysteine <=> L-Selenocystathionine. O-Succinyl-L-homoserine + L-Selenocysteine <=> L-Selenocystathionine + Succinate (R04946, EC 2.5.1.48). Catalysed by cystathionine gamma-synthase: metB.
* GA2 <=> Lactosylceramide. GA2 + H2O <=> Lactosylceramide + N-Acetyl-D-galactosamine (R03492, EC 3.2.1.52). Catalysed by hexosaminidase: nahB_1, nahB_2, nahB_3, nahB_4.
* Guanosine 3'-phosphate <=> Guanosine. Guanosine 3'-phosphate + H2O <=> Guanosine + Orthophosphate (R02148, EC 3.1.3.6). Catalysed by 5'/3'-nucleotidase: surE.
* trans-3-Chloroallyl aldehyde <=> trans-3-Chloro-2-propene-1-ol. trans-3-Chloro-2-propene-1-ol + NAD+ <=> trans-3-Chloroallyl aldehyde + NADH + H+ (R05233, EC 1.1.1.1). Catalysed by S-(hydroxymethyl)glutathione dehydrogenase / alcohol dehydrogenase: adhC; alcohol dehydrogenase, propanol-preferring: AOT14_00200.
* cis-3-Chloroallyl aldehyde <=> cis-3-Chloro-2-propene-1-ol. cis-3-Chloro-2-propene-1-ol + NAD+ <=> cis-3-Chloroallyl aldehyde + NADH + H+ (R05234, EC 1.1.1.1). Catalysed by S-(hydroxymethyl)glutathione dehydrogenase / alcohol dehydrogenase: adhC; alcohol dehydrogenase, propanol-preferring: AOT14_00200.
* cis-2-Chloro-4-carboxymethylenebut-2-en-1,4-olide <=> 2-Chloromaleylacetate. cis-2-Chloro-4-carboxymethylenebut-2-en-1,4-olide + H2O <=> 2-Chloromaleylacetate (R05511, EC 3.1.1.45). Catalysed by carboxymethylenebutenolidase: clcD.
* 1-(1-Alkenyl)-sn-glycero-3-phosphoethanolamine <=> O-1-Alk-1-enyl-2-acyl-sn-glycero-3-phosphoethanolamine. O-1-Alk-1-enyl-2-acyl-sn-glycero-3-phosphoethanolamine + H2O <=> 1-(1-Alkenyl)-sn-glycero-3-phosphoethanolamine + Carboxylate (R07379, EC 3.1.1.4). Catalysed by phospholipase A1/A2: AOT14_17350.
* 4-Fluoromuconolactone <=> 2-Maleylacetate. 4-Fluoromuconolactone + H2O <=> 2-Maleylacetate + Hydrofluoric acid (R08121, EC 3.1.1.45). Catalysed by carboxymethylenebutenolidase: clcD.
* Linamarin <=> Acetone cyanohydrin. Linamarin + H2O <=> Acetone cyanohydrin + beta-D-Glucose (R10040, EC 3.2.1.21). Catalysed by beta-glucosidase: bglX.
* (S)-2-Aminobutanoate <=> 2-Oxobutanoate. (S)-2-Aminobutanoate + 2-Oxoglutarate <=> 2-Oxobutanoate + L-Glutamate (R10991, EC 2.6.1.42). Catalysed by branched-chain amino acid aminotransferase: ilvE.
* (S)-2-Aminobutanoate <=> gamma-L-Glutamyl-L-2-aminobutyrate. ATP + L-Glutamate + (S)-2-Aminobutanoate <=> ADP + Orthophosphate + gamma-L-Glutamyl-L-2-aminobutyrate (R10993, EC 6.3.2.2). Catalysed by glutamate---cysteine ligase: AOT14_07390.
* gamma-L-Glutamyl-L-2-aminobutyrate <=> Ophthalmate. ATP + gamma-L-Glutamyl-L-2-aminobutyrate + Glycine <=> ADP + Orthophosphate + Ophthalmate (R10994, EC 6.3.2.3). Catalysed by glutathione synthase: gshB.
* H. pylori KDO2-lipid IVA <=> Stearoyl-KDO2-lipid IVA. Octadecanoyl-[acyl-carrier protein] + H. pylori KDO2-lipid IVA <=> Stearoyl-KDO2-lipid IVA + Acyl-carrier protein (R12193, EC 2.3.1.-). Catalysed by Kdo2-lipid IVA lauroyltransferase/acyltransferase: htrB_1, htrB_2.
* UDP-N-acetylmuramoyl-L-alanine <=> UDP-N-acetyl-alpha-D-muramoyl-L-alanyl-L-glutamate. ATP + UDP-N-acetylmuramoyl-L-alanine + L-Glutamate <=> ADP + Orthophosphate + UDP-N-acetyl-alpha-D-muramoyl-L-alanyl-L-glutamate (R12272, EC 6.3.2.53). Catalysed by UDP-N-acetylmuramoyl-L-alanine---L-glutamate ligase: murD (AOT14_11460).
* UDP-N-acetyl-alpha-D-muramoyl-L-alanyl-L-glutamate <=> UDP-N-acetylmuramoyl-L-alanyl-D-glutamate. ATP + UDP-N-acetyl-alpha-D-muramoyl-L-alanyl-L-glutamate + H2O <=> AMP + Diphosphate + UDP-N-acetylmuramoyl-L-alanyl-D-glutamate (R12271, EC 5.1.1.23). Catalysed by UDP-N-acetyl-alpha-D-muramoyl-L-alanyl-L-glutamate epimerase: AOT14_11450.
* Daidzin <=> Daidzein. Daidzin + H2O <=> Daidzein + beta-D-Glucose (R13051, EC 3.2.1.21). Catalysed by beta-glucosidase: bglX.
* Acyl-[acyl-carrier protein] + Malonyl-[acyl-carrier protein] <=> 3-Oxoacyl-[acyl-carrier protein] + CO2 + Acyl-carrier protein (R02768, EC 2.3.1.179, 2.3.1.41). Catalysed by 3-oxoacyl-[acyl-carrier-protein] synthase I: fabB, AOT14_35710; 3-oxoacyl-[acyl-carrier-protein] synthase II: fabF.

Other genes on the map:
* AOT14_12820: hypothetical protein [K00404; EC 7.1.1.9]
* AOT14_12810: peptidase S41 [K00405]
* ccoP2 (AOT14_12790): Cbb3-type cytochrome c oxidase subunit CcoP2 [K00406]
* AOT14_12800: cytochrome oxidase [K00407]
* petA (AOT14_13980): ubiquinol-cytochrome c reductase iron-sulfur subunit [K00411; EC 7.1.1.8]
* petB (AOT14_13990): ubiquinol-cytochrome c reductase cytochrome B subunit [K00412]
* petC (AOT14_14000): cytochrome C1 [K00413]
* cydX (AOT14_16110): Cytochrome bd ubiquinol oxidase subunit X [K00424; EC 7.1.1.7]
* AOT14_02370: fatty acid desaturase (membrane) [K00507; EC 1.14.19.1]
* AOT14_36990: fatty acid desaturase [K00507; EC 1.14.19.1]
* AOT14_03070: F0F1 ATP synthase subunit A [K02108]
* atpF (AOT14_03090): F0F1 ATP synthase subunit B [K02109]
* atpC_1 (AOT14_03080): F0F1 ATP synthase subunit C [K02110]
* atpA (AOT14_03110): F0F1 ATP synthase subunit alpha [K02111; EC 7.1.2.2, 7.2.2.1]
* atpD (AOT14_03130): F0F1 ATP synthase subunit beta [K02112; EC 7.1.2.2, 7.2.2.1]
* atpH (AOT14_03100): F0F1 ATP synthase subunit delta [K02113]
* atpC_2 (AOT14_03140): F0F1 ATP synthase subunit epsilon [K02114]
* atpG (AOT14_03120): F0F1 ATP synthase subunit gamma [K02115]
* AOT14_00640: cytochrome C oxidase assembly protein [K02258]
* ctaD (AOT14_00620): cytochrome c oxidase polypeptide I [K02274; EC 7.1.1.9]
* ctaC (AOT14_00610): cytochrome c oxidase subunit II [K02275; EC 7.1.1.9]
* AOT14_00650: cytochrome c oxidase subunit III [K02276; EC 7.1.1.9]
* qoxC (AOT14_12370): quinol oxidase subunit 3 [K02299]
* cyoxD (AOT14_12380): transmembrane quinol oxidase subunit 4 [K02300]
* AOT14_01620: polymerase [K02847; EC 2.4.99.26]
* ftsI (AOT14_30030): penicillin-binding protein 3 [K03587; EC 3.4.16.4]
* mtgA (AOT14_26540): monofunctional biosynthetic peptidoglycan transglycosylase [K03814; EC 2.4.99.28]
* ndh (AOT14_01220): pyridine nucleotide-disulfide oxidoreductase [K03885; EC 1.6.5.9]
* mrcB (AOT14_11370): penicillin-binding protein 1B [K05365; EC 2.4.99.28, 3.4.16.4]
* mrcA (AOT14_28260): penicillin-binding protein [K05366; EC 2.4.99.28, 3.4.16.4]
* pbpC (AOT14_26160): penicillin-binding protein [K05367; EC 2.4.99.28]
* mrdA (AOT14_06890): penicillin-binding protein [K05515; EC 3.4.16.4]
* dacC (AOT14_06930): penicillin-binding protein [K07258; EC 3.4.16.4]
* AOT14_25600: peptidase [K07260; EC 3.4.17.14]
* AOT14_04290: cytochrome C [K08738]
* AOT14_05080: cytochrome c, class I [K08738]

Modules complete in this genome:
* Valine/isoleucine biosynthesis, pyruvate => valine / 2-oxobutanoate => isoleucine (M00019)
* Shikimate pathway, phosphoenolpyruvate + erythrose-4P => chorismate (M00022)
* Tryptophan biosynthesis, chorismate => tryptophan (M00023)
* Phenylalanine biosynthesis, chorismate => phenylpyruvate => phenylalanine (M00024)
* Tyrosine biosynthesis, chorismate => HPP => tyrosine (M00025)
* Tetrahydrofolate biosynthesis, GTP => THF (M00126)
* Histidine biosynthesis, PRPP => histidine (M00026)
* Ornithine biosynthesis, glutamate => ornithine (M00028)
* De novo purine biosynthesis, PRPP + glutamine => IMP (M00048)
* Adenine ribonucleotide biosynthesis, IMP => ADP,ATP (M00049)
* Guanine ribonucleotide biosynthesis, IMP => GDP,GTP (M00050)
* Pyrimidine ribonucleotide biosynthesis, UMP => UDP/UTP,CDP/CTP (M00052)
* Cytochrome c oxidase, cbb3-type (M00156)
* Deoxyribonucleotide biosynthesis, ADP/GDP/CDP/UDP => dATP/dGTP/dCTP/dUTP (M00053)
* Methionine salvage pathway (M00034)
* Leucine degradation, leucine => acetoacetate + acetyl-CoA (M00036)
* CMP-KDO biosynthesis, ribulose-5P => CMP-KDO (M00063)
* Cytochrome bd ubiquinol oxidase (M00153)
* Cysteine biosynthesis, homocysteine + serine => cysteine (M00338)
* Tyrosine degradation, tyrosine => homogentisate (M00044)
* Histidine degradation, histidine => N-formiminoglutamate => glutamate (M00045)
* NADH:quinone oxidoreductase, prokaryotes (M00144)
* Succinate dehydrogenase, prokaryotes (M00149)
* Citrate cycle, first carbon oxidation, oxaloacetate => 2-oxoglutarate (M00010)
* Citrate cycle, second carbon oxidation, 2-oxoglutarate => oxaloacetate (M00011)
* Glyoxylate cycle (M00012)
* Glycolysis, core module involving three-carbon compounds (M00002)
* Pentose phosphate pathway (Pentose phosphate cycle) (M00004)
* PRPP biosynthesis, ribose-5P => PRPP (M00005)
* Pentose phosphate pathway, oxidative phase, glucose-6P => ribulose-5P (M00006)
* Glycolysis (Embden-Meyerhof pathway), glucose => pyruvate (M00001)
* NAD biosynthesis, aspartate => quinolinate => NAD (M00115)
* Glutathione biosynthesis, glutamate => glutathione (M00118)
* Pantothenate biosynthesis, valine/L-aspartate => pantothenate (M00119)
* Pentose phosphate pathway, non-oxidative phase, fructose-6P => ribose-5P (M00007)
* Entner-Doudoroff pathway, glucose-6P => glyceraldehyde-3P + pyruvate (M00008)
* Citrate cycle (TCA cycle, Krebs cycle) (M00009)
* Proline biosynthesis, glutamate => proline (M00015)
* Lysine biosynthesis, succinyl-DAP pathway, aspartate => lysine (M00016)
* Threonine biosynthesis, aspartate => homoserine => threonine (M00018)
* Coenzyme A biosynthesis, pantothenate => CoA (M00120)
* Heme biosynthesis, plants and bacteria, glutamate => heme (M00121)
* Biotin biosynthesis, pimeloyl-ACP/CoA => biotin (M00123)
* Assimilatory sulfate reduction, sulfate => H2S (M00176)
* Cytochrome bc1 complex respiratory unit (M00151)
* Cytochrome c oxidase, prokaryotes (M00155)
* UDP-Glc biosynthesis, Glc => UDP-Glc (M00549)
* Glycine cleavage system (M00621)
* Cytochrome o ubiquinol oxidase (M00417)
* Isoleucine biosynthesis, threonine => 2-oxobutanoate => isoleucine (M00570)
* F-type ATPase, prokaryotes and chloroplasts (M00157)
* Phosphate acetyltransferase-acetate kinase pathway, acetyl-CoA => acetate (M00579)
* Leucine biosynthesis, 2-oxoisovalerate => 2-oxoisocaproate (M00432)
* Fatty acid biosynthesis, initiation (M00082)
* Fatty acid biosynthesis, elongation (M00083)
* CAM (Crassulacean acid metabolism), dark (M00168)
* Pyruvate oxidation, pyruvate => acetyl-CoA (M00307)
* beta-Oxidation (M00087)
* Phosphatidylethanolamine (PE) biosynthesis, PA => PS => PE (M00093)
* Siroheme biosynthesis, glutamyl-tRNA => siroheme (M00846)
* dTDP-L-Rha biosynthesis, Glc-1P => dTDP-L-Rha (M00793)
* Arginine biosynthesis, glutamate => acetylcitrulline => arginine (M00845)
* Lipoic acid biosynthesis, plants and bacteria, octanoyl-ACP => dihydrolipoyl-E2/H (M00881)
* Pyrimidine deoxyribonucleotide biosynthesis, UDP => dTTP (M00938)
* Proline degradation, proline => glutamate (M00970)
* UDP-GlcNAc biosynthesis, prokaryotes, Fru-6P => UDP-GlcNAc (M00909)
* UDP-MurNAc biosynthesis, Fru-6P => UDP-MurNAc (M00995)
* PreQ1 biosynthesis, GTP => 7-Aminomethyl-7-deazaguanine (M00988)
* UDP-GlcA/GalA biosynthesis, UDP-Glc => UDP-GlcA => UDP-GalA (M00999)
* UDP-MurNAc biosynthesis, anhMurNAc => UDP-MurNAc (M00996)
* Methylcitrate cycle (M00982)
* GDP-Man biosynthesis, Fru-6P => GDP-Man (M01000)

Related pathways:
* Glycolysis / Gluconeogenesis; Citrate cycle (TCA cycle); Pentose phosphate pathway; Pentose and glucuronate interconversions; Fructose and mannose metabolism; Galactose metabolism; Ascorbate and aldarate metabolism; Fatty acid biosynthesis; Fatty acid elongation; Fatty acid degradation; Secondary bile acid biosynthesis; Ubiquinone and other terpenoid-quinone biosynthesis; Oxidative phosphorylation; Arginine biosynthesis; Purine metabolism; Pyrimidine metabolism; Alanine, aspartate and glutamate metabolism; Glycine, serine and threonine metabolism; Monobactam biosynthesis; Cysteine and methionine metabolism; Valine, leucine and isoleucine degradation; Valine, leucine and isoleucine biosynthesis; Lysine biosynthesis; Lysine degradation; Penicillin and cephalosporin biosynthesis; Arginine and proline metabolism; Carbapenem biosynthesis; Histidine metabolism; Tyrosine metabolism; Phenylalanine metabolism; Chlorocyclohexane and chlorobenzene degradation; Benzoate degradation; Fluorobenzoate degradation; Tryptophan metabolism; Phenylalanine, tyrosine and tryptophan biosynthesis; Novobiocin biosynthesis; beta-Alanine metabolism; Taurine and hypotaurine metabolism; Selenocompound metabolism; Cyanoamino acid metabolism; D-Amino acid metabolism; Glutathione metabolism; Starch and sucrose metabolism; Other glycan degradation; Amino sugar and nucleotide sugar metabolism; Streptomycin biosynthesis; Polyketide sugar unit biosynthesis; Acarbose and validamycin biosynthesis; Lipopolysaccharide biosynthesis; O-Antigen nucleotide sugar biosynthesis; Peptidoglycan biosynthesis; Teichoic acid biosynthesis; Glycerolipid metabolism; Inositol phosphate metabolism; Glycerophospholipid metabolism; Ether lipid metabolism; alpha-Linolenic acid metabolism; Sphingolipid metabolism; Pyruvate metabolism; Toluene degradation; Chloroalkane and chloroalkene degradation; Naphthalene degradation; Glyoxylate and dicarboxylate metabolism; Propanoate metabolism; Styrene degradation; Butanoate metabolism; C5-Branched dibasic acid metabolism; One carbon pool by folate; Methane metabolism; Carbon fixation by Calvin cycle; Other carbon fixation pathways; Thiamine metabolism; Riboflavin metabolism; Vitamin B6 metabolism; Nicotinate and nicotinamide metabolism; Pantothenate and CoA biosynthesis; Biotin metabolism; Lipoic acid metabolism; Folate biosynthesis; Porphyrin metabolism; Terpenoid backbone biosynthesis; Pinene, camphor and geraniol degradation; Nitrogen metabolism; Sulfur metabolism; Caprolactam degradation; Degradation of flavonoids; Biosynthesis of various plant secondary metabolites; Biosynthesis of unsaturated fatty acids
